One subsystem of S1SBMLmodel (Benjamin-Reyes-S/MitoCore-curation-workflow), a genome-scale metabolic model of Homo sapiens: 21 reactions and 13 genes.

reaction | equation | compartment | EC | gene rule | PMID
r0899 Beta-alanine | beta-Alanine [cytosol] -> beta-Alanine [external] | several | - | - | - Closed in the default model.
Hct MitoCore Proton escape - cytosolic | H [external] <-> H [cytosol] | several | - | - | -
Hmt MitoCore Proton escape - mitochondrial | H [external] <-> H [mitochondrion] | several | - | - | -
SO3t MitoCore Sulfite | Sulfite [external] -> Sulfite [cytosol] | several | - | - | - Closed in the default model.
TSULt MitoCore Thiosulfate | Thiosulfate [external] <-> Thiosulfate [cytosol] | several | - | - | -
r0940 hydrogen sulfide | Hydrogen sulfide [cytosol] <-> Hydrogen sulfide [external] | several | - | - | -
CYANt Cyanide transport via diffusion (extracellular to cytosol) | Cyanide ion [external] <-> Cyanide ion [cytosol] | several | - | - | -
TCYNTt Thiocyanate | Thiocyanate [cytosol] <-> Thiocyanate [external] | several | - | - | -
r1423 Phosphate facilitated diffusion | Orthophosphate [cytosol] <-> Orthophosphate [external] | several | - | - | -
FORt MitoCore Formate | Formate [external] -> Formate [cytosol] | several | - | - | - Closed in the default model.
FOLt MitoCore Folate | Folate [external] -> Folate [cytosol] | several | - | - | - Closed in the default model.
NADHt MitoCore NADH pool | NADH [external] -> NADH [cytosol] | several | - | - | - Closed in the default model.
NADt MitoCore NAD+ pool | NAD [external] <-> NAD [cytosol] | several | - | - | -
NADHtm MitoCore NADH pool mitochondrial | NADH [external] -> NADH [mitochondrion] | several | - | - | - Closed in the default model.
NADtm MitoCore NAD+ pool mitochondrial | NAD [external] -> NAD [mitochondrion] | several | - | - | - Closed in the default model.
COt CO transporter via diffusion | CO [cytosol] <-> CO [external] | several | - | - | -
NOt NO transport (diffusion) | Nitric oxide [external] <-> Nitric oxide [cytosol] | several | - | - | -
H2Ot H2O transport via diffusion | H2O [external] -> H2O [cytosol] | several | - | AQP6 or SLC5A1 or AQP8 or AQP10 or AQP5 or AQP7 or AQP3 or AQP2 or AQP4 or AQP1 | -
H2Ot H2O transport via diffusion | H2O [cytosol] -> H2O [external] | several | - | AQP6 or SLC5A1 or AQP8 or AQP10 or AQP5 or AQP7 or AQP3 or AQP2 or AQP4 or AQP1 | -
FE2t iron (II) transport | Fe2 [external] -> Fe2 [cytosol] | several | - | SLC11A1 or SLC11A2 or SLC40A1 | -
FE2t iron (II) transport | Fe2 [cytosol] -> Fe2 [external] | several | - | SLC11A1 or SLC11A2 or SLC40A1 | -

Genes: SLC11A1, SLC11A2, SLC40A1, AQP6, SLC5A1, AQP8, AQP10, AQP5, AQP7, AQP3, AQP2, AQP4, AQP1

Subsystem: Boundary Conditions - Misc